Taurine and hypotaurine metabolism in Bartonella tribocorum (strain CIP 105476 / IBS 506)
Subsystem of Path2Models BMID000000140298, a genome-scale metabolic model of Bartonella tribocorum (strain CIP 105476 / IBS 506). It holds 3 reactions and 4 genes.
The model assigns no subsystems; reactions are grouped by the KEGG pathway of their KEGG reaction, so a group may be only a fragment of its pathway. Arrows are two-way because the pipeline did not curate directions.

reaction | equation | compartment | EC | gene rule | PMID
MNXR32818_i: L-glutamate:NAD+ oxidoreductase (deaminating) | H2O + NAD(+) + L-glutamate <=> H(+) + NADH(2-) + NH4(+) + 2-oxoglutarate | intracellular | 1.4.1.2, 1.4.1.3, 1.4.1.4 | Btr_2578 or Btr_0754 | -
MNXR390_i: ATP:acetate phosphotransferase | acetyl phosphate(2-) + ADP <=> acetate + ATP | intracellular | 2.7.2.1, 2.7.2.15 | MetaCyc_GJEK_1744_MONOMER | -
MNXR4502_i: acetyl-CoA:phosphate acetyltransferase | CoA + acetyl phosphate(2-) <=> acetyl-CoA(4-) + phosphate | intracellular | 2.3.1.8 | MetaCyc_GJEK_1193_MONOMER | -